One subsystem of MYb535 (Mvgnu/glyclact), a genome-scale metabolic model of an organism or community that the file does not name: 3 reactions and 5 genes.
The model file names no subsystems; reactions are grouped by the subsystem or pathway that their identifiers have in BiGG, VMH, KEGG or MetaCyc, so a group may be only a fragment of its pathway.

1. Acyl-CoA dehydrogenase (hexadecanoyl-CoA)
   NAD+ + Palmitoyl-CoA (n-C16:0CoA) <=> H+ + Trans-Hexadec-2-enoyl-CoA + NADH  (cytosol)
   Genes: OHGILKNJ_02295

2. 3 hydroxyacyl CoA dehydratase  3 hydroxydodecanoyl CoA, EC 4.2.1.17, 4.2.1.74
   (S)-3-Hydroxydodecanoyl-CoA <=> H2O + Trans Dodec 2 enoyl CoA  (cytosol)
   Genes: OHGILKNJ_04541

3. B-ketoacyl synthetase (n-C14:0), EC 2.3.1.41
   Acetyl-CoA + 17 H+ + 6 Malonyl CoA + 12 NADPH => 6 CO2 + 7 CoA + 5 H2O + 12 NADP+ + Tetradecanoate (n-C14:0)  (cytosol)
   Genes: (OHGILKNJ_03024 and OHGILKNJ_03390) or (OHGILKNJ_00971 and OHGILKNJ_03024 and OHGILKNJ_03390)

Genes: OHGILKNJ_02295, OHGILKNJ_04541, OHGILKNJ_03024, OHGILKNJ_03390, OHGILKNJ_00971

Subsystem: Lipids